One subsystem of Path2Models BMID000000141980, a genome-scale metabolic model of Prevotella ruminicola (strain ATCC 19189 / JCM 8958 / 23): 15 reactions and 23 genes.
The model assigns no subsystems; reactions are grouped by the KEGG pathway of their KEGG reaction, so a group may be only a fragment of its pathway. Arrows are two-way because the pipeline did not curate directions.

1. ATP:L-aspartate 4-phosphotransferase, EC 2.7.2.4
   ATP + L-aspartate(1-) <-> 4-phosphonato-L-aspartic acid(2-) + ADP  (intracellular)
   Genes: PRU_RS02430 [PRU_0480] or thrA [PRU_1016] or MetaCyc_GHX6_465_MONOMER or MetaCyc_GHX6_981_MONOMER
   KEGG R00480

2. L-Aspartate-4-semialdehyde:NADP+ oxidoreductase (phosphorylating), EC 1.2.1.11
   H(+) + 4-phosphonato-L-aspartic acid(2-) + NADPH <-> L-aspartate 4-semialdehyde + NADP(+) + phosphate  (intracellular)
   Genes: PRU_RS00250 [PRU_0050] or MetaCyc_GHX6_49_MONOMER
   KEGG R02291

3. L-Homoserine:NAD+ oxidoreductase, EC 1.1.1.3
   H(+) + NADH(2-) + L-aspartate 4-semialdehyde <-> L-homoserine zwitterion + NAD(+)  (intracellular)
   Genes: thrA [PRU_1016]
   KEGG R01773

4. L-homoserine:NADP+ oxidoreductase, EC 1.1.1.3
   H(+) + L-aspartate 4-semialdehyde + NADPH <-> L-homoserine zwitterion + NADP(+)  (intracellular)
   Genes: thrA [PRU_1016] or MetaCyc_GHX6_981_MONOMER
   KEGG R01775

5. 2,3,4,5-Tetrahydrodipicolinate:NADP+ oxidoreductase, EC 1.3.1.26
   H(+) + NADPH + (S)-2,3-dihydrodipicolinate <-> (S)-2,3,4,5-tetrahydrodipicolinate(2-) + NADP(+)  (intracellular)
   Genes: dapB [PRU_2449]
   KEGG R04199

6. meso-2,6-diaminoheptanedioate:NADP+ oxidoreductase (deaminating), EC 1.4.1.16
   H2O + NADP(+) + meso-2,6-diaminopimelic acid dizwitterion <-> H(+) + NH4(+) + (S)-2-amino-6-oxopimelate + NADPH  (intracellular)
   Genes: PRU_RS10545 [PRU_2042] or MetaCyc_GHX6_1972_MONOMER
   KEGG R02755

7. R04336, EC 3.5.99.-
   H(+) + H2O + (S)-2,3,4,5-tetrahydrodipicolinate(2-) <-> (S)-2-amino-6-oxopimelate  (intracellular)
   KEGG R04336

8. LL-2,6-diaminoheptanedioate:2-oxoglutarate aminotransferase, EC 2.6.1.83
   H(+) + H2O + (S)-2,3,4,5-tetrahydrodipicolinate(2-) + L-glutamate <-> 2-oxoglutarate + (2S,6S)-2,6-diaminopimelic acid dizwitterion  (intracellular)
   Genes: PRU_RS10200 [PRU_1974]
   KEGG R07613

9. LL-2,6-Diaminoheptanedioate 2-epimerase, EC 5.1.1.7
   (2S,6S)-2,6-diaminopimelic acid dizwitterion <-> meso-2,6-diaminopimelic acid dizwitterion  (intracellular)
   Genes: dapF [PRU_1958] or MetaCyc_GHX6_1893_MONOMER
   KEGG R02735

10. meso-2,6-diaminoheptanedioate carboxy-lyase (L-lysine-forming), EC 4.1.1.20
   H(+) + meso-2,6-diaminopimelic acid dizwitterion <-> CO(2) + L-lysinium(1+)  (intracellular)
   Genes: lysA [PRU_0479] or MetaCyc_GHX6_464_MONOMER
   KEGG R00451

11. N6-(L-1,3-Dicarboxypropyl)-L-lysine:NAD+ oxidoreductase (L-lysine-forming), EC 1.5.1.7
   H2O + L-saccharopine + NAD(+) <-> H(+) + NADH(2-) + 2-oxoglutarate + L-lysinium(1+)  (intracellular)
   Genes: PRU_RS00335 [PRU_0067] or MetaCyc_GHX6_66_MONOMER
   KEGG R00715

12. 2,3,4,5-Tetrahydrodipicolinate:NAD+ oxidoreductase, EC 1.3.1.26
   H(+) + NADH(2-) + (S)-2,3-dihydrodipicolinate <-> (S)-2,3,4,5-tetrahydrodipicolinate(2-) + NAD(+)  (intracellular)
   Genes: dapB [PRU_2449]
   KEGG R04198

13. UDP-N-acetylmuramoyl-L-alanyl-D-glutamate:(L)-meso-2,6-diaminoheptanedioate gamma-ligase (ADP-forming), EC 6.3.2.13
   H(+) + UDP-N-acetylmuramoyl-L-alanyl-D-gamma-glutamyl-meso-2,6-diaminoheptanedioate(4-) + ADP + phosphate <-> ATP + meso-2,6-diaminopimelic acid dizwitterion + UDP-N-acetylmuramoyl-L-alanyl-D-glutamate(4-)  (intracellular)
   Genes: PRU_RS11995 [PRU_2328] or MetaCyc_GHX6_2256_MONOMER
   KEGG R02788

14. L-aspartate-4-semialdehyde hydro-lyase [adding pyruvate and cyclizing; (2S,4S)-4-hydroxy-2,3,4,5-tetrahydrodipicolinate-forming], EC 4.3.3.-, 4.3.3.7
   pyruvate + L-aspartate 4-semialdehyde <-> H(+) + H2O + (4S)-4-hydroxy-2,3,4,5-tetrahydro-(2S)-dipicolinate  (intracellular)
   Genes: dapA [PRU_1224] or MetaCyc_GHX6_1178_MONOMER
   KEGG R10147

15. UDP-N-acetylmuramoyl-L-alanyl-D-glutamyl-meso-2,6-diaminoheptanedioate:D-alanyl-D-alanine ligase(ADP-forming), EC 6.3.2.10, 6.3.2.15
   H(+) + UDP-N-acetylmuramoyl-L-alanyl-D-glutamyl-6-carboxy-L-lysyl-D-alanyl-D-alanine + ADP + phosphate <-> UDP-N-acetylmuramoyl-L-alanyl-D-gamma-glutamyl-meso-2,6-diaminoheptanedioate(4-) + ATP + D-alanyl-D-alanine  (intracellular)
   Genes: PRU_RS11670 [PRU_2263] or MetaCyc_GHX6_130_MONOMER or MetaCyc_GHX6_2191_MONOMER
   KEGG R04617

Subsystem: Lysine biosynthesis